28080.85 (emmamglass/Bacterial_Pathogens_GENRE_Database): Biotin metabolism
Organism: Campylobacter upsaliensis
7 reactions and 6 genes.
The model file names no subsystems; reactions are grouped by the subsystem or pathway that their identifiers have in BiGG, VMH, KEGG or MetaCyc, so a group may be only a fragment of its pathway.
The model names genes by KEGG entries, such as cux:CUP3940_0695. These are probably homologs, not this organism's own genes.

1. S-Adenosyl-L-Methionine:Malonyl-Coa O-Methyltransferase (rxn16385_c), EC 2.1.1.197
   Malonyl-CoA + S-Adenosyl-L-methionine <-> Malonyl-CoA methyl ester + S-Adenosyl-homocysteine  (cytosol)
   Genes: cux:CUP3940_0695

2. Biotin:CoA ligase (AMP-forming) (rxn00792_c), EC 6.2.1.11, 6.3.4.10, 6.3.4.11
   BIOT + ATP -> Biotinyl-5-AMP + PPi  (cytosol)
   Genes: cux:CUP3940_1589

3. Biotinyl-5'-AMP:apo-[carboxylase] ligase (AMP-forming) (rxn06864_c), EC 6.3.4.10, 6.3.4.11, 6.3.4.15
   Apo-[carboxylase] + Biotinyl-5-AMP <-> AMP + 2 H+ + Holo-[carboxylase]  (cytosol)
   Genes: cux:CUP3940_1589

4. Pimelyl-[Acyl-Carrier Protein] Methyl Ester Hydrolase (rxn16573_c), EC 3.1.1.85
   O-[S-(6-methoxycarbonylhexanoyl)pantetheine-4'-phosphoryl]-L-serine(1-) residue + H2O <-> 7-Hydroxy-7-oxoheptanoyl-[acyl-carrier protein] + Methanol  (cytosol)
   Genes: cux:CUP3940_0694

5. 6-Carboxyhexanoyl-Coa:L-Alanine C-Carboxyhexanoyltransferase (Decarboxylating) (rxn02297_c), EC 2.3.1.47
   Pimeloyl-CoA + L-Alanine + H+ <-> 8-Amino-7-oxononanoate + CoA + CO2  (cytosol)
   Genes: cux:CUP3940_0693

6. 7,8-diaminonanoate transaminase (rxn27779_c), EC 2.6.1.62
   S-Adenosyl-L-methionine + 8-Amino-7-oxononanoate <-> S-Adenosyl-4-methylthio-2-oxobutanoate + 7-8-Diaminononanoate  (cytosol)
   Genes: cux:CUP3940_0899

7. 7,8-Diaminononanoate:carbon-dioxide cyclo-ligase (rxn27785_c), EC 6.3.3.3
   7-8-Diaminononanoate + ATP + CO2 -> Dethiobiotin + ADP + Phosphate + 3 H+  (cytosol)
   Genes: cux:CUP3940_0900

Genes: cux:CUP3940_0695, cux:CUP3940_0900, cux:CUP3940_1589, cux:CUP3940_0694, cux:CUP3940_0693, cux:CUP3940_0899